pyruvate fermentation to acetate II in an organism or community that the file does not name
Subsystem of BU (cumbof/muODE), a genome-scale metabolic model of an organism or community that the file does not name. It holds 4 reactions and 6 genes.

- Pyruvate + NAD + CoA => CO2 + NADH + Acetyl-CoA in the cytosol. pyruvate:NAD+ 2-oxidoreductase (CoA-acetylating) (EC 1.8.1.4), encoded by CP102263_1_2654 or CP102263_1_3747 or CP102263_1_930. KEGG R00209; MetaNetX MNXR102425.
- Phosphate + Acetyl-CoA <=> CoA + Acetylphosphate in the cytosol. acetyl-CoA:phosphate acetyltransferase (EC 2.3.1.8), encoded by CP102263_1_497. KEGG R00230; MetaNetX MNXR103319.
- ATP + Acetate <=> ADP + Acetylphosphate in the cytosol. ATP:acetate phosphotransferase (EC 2.7.2.1), encoded by CP102263_1_3050 or CP102263_1_496. KEGG R00315; MetaNetX MNXR95269.
- ATP + Propionate <=> ADP + Propionyl phosphate in the cytosol. ATP:propanoate phosphotransferase (EC 2.7.2.15, 2.7.2.1), encoded by CP102263_1_3050 or CP102263_1_496. KEGG R01353; MetaNetX MNXR106946.

Genes: CP102263_1_2654, CP102263_1_3747, CP102263_1_930, CP102263_1_497, CP102263_1_3050, CP102263_1_496